AGORA2 Bacillus cereus VD154: Biosynthesis of 12-, 14- and 16-membered macrolides
Organism: Bacillus cereus VD154
3 reactions and 2 genes.

1. S-Adenosyl-L-methionine: Avermectin B2b aglycone methyltransferase (AAGLYMT)
   Avermectin B2b aglycone + S-Adenosyl-L-methionine <=> S-Adenosyl-L-homocysteine + Avermectin A2b aglycone + H+  (cytosol)
   Genes: IK5_RS13405 or WP_000444381.1

2. S-Adenosyl-L-methionine: Avermectin B1a aglycone methyltransferase (AAMT)
   Avermectin B1a aglycone + S-Adenosyl-L-methionine <=> S-Adenosyl-L-homocysteine + Avermectin A1a aglycone + H+  (cytosol)
   Genes: IK5_RS13405 or WP_000444381.1

3. S-Adenosyl-L-methionine:  Avermectin B1b aglycone methyltransferase (AAMTHT)
   Avermectin B1b aglycone + S-Adenosyl-L-methionine <=> S-Adenosyl-L-homocysteine + Avermectin A1b aglycone + H+  (cytosol)
   Genes: IK5_RS13405 or WP_000444381.1

Genes: IK5_RS13405, WP_000444381.1